Exchange and demand reactions in an organism or community that the file does not name
Subsystem of SRR9219929.asm1 (Gibbons-Lab/2021_microbiome_course_data), a genome-scale metabolic model of an organism or community that the file does not name. It holds 238 reactions.

Boundary reactions, cytosol, leaves the system: P-Cresol; 4-Hydroxy-benzyl alcohol; (2R,4S)-2-methyl-2,3,3,4-tetrahydroxytetrahydrofuran; Siroheme.
Boundary reactions, extracellular space, both ways: 1,5-Diaminopentane; 2,3-diaminopropionate; 2,5-diketo-D-gluconate; 2-Aminoethylphosphonate; 2 Hydroxymethyl phenol; N 2 methyl 3 5 dinitrophenyl 4 methyl 3 5 dinitroaniline; 2 methylpropanoic acid; N N bis 3 5 dinitrotolyl amine; 3-Methylbutanoic acid; 3 methylbutanoic acid; 4-Aminobutanoate; 4-Amino-5-hydroxymethyl-2-methylpyrimidine; Trans 4 Hydroxy L proline; 5-Dehydro-D-gluconate; 5'-deoxyribose; L-alanine-L-glutamate; Alpha L Arabinan; 4-aminobenzoate-glutamate; L Arabinitol; L Arabinitol; Acetate; Acetaldehyde; N-Acetyl-D-glucosamine; N-Acetyl-D-mannosamine; N-Acetylneuraminate; R Acetoin; Acetamide; Adenine; Ala L asp L; Ala L glu L; D-Alanine; L-Alanine; D-Allose; N-Acetyl-D-glucosamine(anhydrous)N-Acetylmuramic acid; D Arabinose; L-Arabinose; Alpha-L-Arabinan (3 subunits); Arbutin; L-Arginine; L-Ascorbate; L-Asparagine; L-Aspartate; Beta Alaninamide; Biotin; Butyrate (n-C4:0); Benzyl alcohol; Calcium; L-Carnosine; Cellobiose; Cys Gly; Choline; Choline sulfate; N,N'-diacetylchitobiose; Citrate; Chloride; CO2; Carbon monoxide; Co2+; Copper; L-Cysteine; Diacetylchitobiose; Decanoate (n-C10:0); Dextrin; Deoxyribose; 1-deoxy-D-xylulose; D-Xylonate; Enterochelin; Ethanolamine; Fe2+; Iron (Fe3+); Ferrypyoverdine P putida KT2440 specific; Fe-enterobactin; Formate; N-Formimidoyl-L-glutamate; Formamide; D-Fructose; L-Fucose; Fumarate; Sn-Glycero-3-phosphocholine; Glycerophosphoglycerol; Sn-Glycero-3-phospho-1-inositol; Glycerophosphoserine; Beta D-Galactose; D-Galactose; Galactomannan(n=4 repeat units mannose, alpha-1,4 man); Galactomannan(n=6 repeat units mannose, alpha-1,4 man); Galactitol; D-Glucosamine; D-Glucose; Alpha D-glucose; Glucomannan (n=4 repeat units, glc beta-1,4 man); Glucomannan (n=6 repeat units, glc beta-1,4 man); D Gluconate; D-Gluconate; D-Glucuronate; L-Glutamine; L-Glutamate; Beta-1,3/1,4-glucan (Barley, n=4, Glc beta1->3,4 Glc); Beta-1,3/1,4-glucan (Barley, n=6, Glc beta1->3,4 Glc); Gly asn L; Gly asp L; Glycine; Gly glu L; Gly pro L C7H12N2O3; Glycine betaine; Glycerol 2-phosphate; Glycerol 3-phosphate; Glycerol; Glycolate; Reduced glutathione; Guanine; Hydrogen; H2O; Hydrogen sulfide; H+; Hydroxylamine; Bicarbonate; Hexanesulfonate; L-Histidine; Hydroquinone; Hexanoate (n-C6:0); Hypoxanthine; Isobutanol; L-Isoleucine; Indole 3 acetate; Indole; Myo-Inositol; Iron bound extracellular staphyloferrin A; Iron bound extracellular staphyloferrin B; Potassium; L-Lactate; Lactose; L-Leucine; Laminaribiose; L-Lysine; Alpha Methyl D glucoside; D-Malate; L-Malate; Maltose; Maltoheptaose; Maltohexaose; Maltotriose; Maltotetraose; D-Mannose; Mannobiose (beta-1,4); Mannotetraose; Beta Methylglucoside; Melibiose; Methanol; Met L ala L C8H16N2O3S.
Boundary reactions, extracellular space, both ways: D-Methionine; L-Methionine; L methionine R oxide; L Methionine S oxide; L-methionine-R-sulfoxide; L-Methionine Sulfoxide; Magnesium; Manganese; D-Mannitol; Molybdate; Methanesulfonate; Nitrogen; Nicotinate; Ammonium; Nitrite; Nitrate; Nitric oxide; O2; Octadecenoate (n-C18:1); Octanoate (n-C8:0); Ornithine; Oxalate; Phenylacetaldehyde; Phenylethyl alcohol; Phenethylamine; L-Phenylalanine; Protoheme; Phosphate; Propionate (n-C3:0); Propanoyl phosphate; Diphosphate; 1-Propanol; L-Proline; L-Prolinylglycine; Proline-histidine-glutamine tripeptide; Putrescine; Pyridoxamine; Pyridoxine; Pyoverdine P putida specific; Raffinose; D-Ribose; Riboflavin C17H20N4O6; L-Rhamnose; Sulfur; Salmochelin-S4; Salmochelin-S4-Fe-III; Salicin; D-Sorbitol; Selenate; D-Serine; L-Serine; Serine-glutamine-glycine tripeptide; Selenite; Sulfite; Sulfate; Spermidine; Staphyloferrin A; Staphyloferrin B; Succinate; Sucrose; D-tartrate; L-tartrate; Taurine; Tagatose; Thiamin; L-Threonine; Thymine; 2 4 6 Trinitrotoluene; Trehalose; L-Tryptophan; Thiosulfate; L-Tyrosine; Undecaprenyl diphosphate; Undecaprenyl phosphate; Uracil; Urate; Urea; L-Valine; Xanthine; Xylotriose; D-Xylose; Xylan (4 backbone units, 1 glcur side chain); Xylobiose; Zinc.